A KEGG organism pathway
Organism: Gordonia amicalis (Prokaryotes > Bacteria > Actinomycetota > Gordonia) (part 5 of 9)
Projected from a reference pathway through KEGG orthologs, so not all of it need apply to this organism.

[Reaction sequence 62]
Step 5: 2-Succinylbenzoate <=> 2-Succinylbenzoyl-CoA. ATP + 2-Succinylbenzoate + CoA <=> AMP + Diphosphate + 2-Succinylbenzoyl-CoA (R04030, EC 6.2.1.26). Catalysed by o-succinylbenzoate---CoA ligase: menE (IHQ52_07995).
Step 6: 2-Succinylbenzoyl-CoA <=> 1,4-Dihydroxy-2-naphthoyl-CoA. 2-Succinylbenzoyl-CoA <=> 1,4-Dihydroxy-2-naphthoyl-CoA + H2O (R07263, EC 4.1.3.36). Catalysed by naphthoate synthase: IHQ52_08130, IHQ52_12805.
Step 7: 1,4-Dihydroxy-2-naphthoyl-CoA <=> 1,4-Dihydroxy-2-naphthoate. 1,4-Dihydroxy-2-naphthoyl-CoA + H2O <=> 1,4-Dihydroxy-2-naphthoate + CoA (R07262, EC 3.1.2.28). Catalysed by 1,4-dihydroxy-2-naphthoyl-CoA hydrolase: IHQ52_13705.
Step 8: 1,4-Dihydroxy-2-naphthoate + all-trans-Polyprenyl diphosphate <=> Demethylmenaquinol. all-trans-Polyprenyl diphosphate + 1,4-Dihydroxy-2-naphthoate <=> Demethylmenaquinol + Diphosphate + CO2 (R10757, EC 2.5.1.74). Catalysed by 1,4-dihydroxy-2-naphthoate polyprenyltransferase: IHQ52_07985.
Step 9: Demethylmenaquinol <=> Menaquinol. Demethylmenaquinol + S-Adenosyl-L-methionine <=> Menaquinol + S-Adenosyl-L-homocysteine (R09736, EC 2.1.1.163). Catalysed by demethylmenaquinone methyltransferase / 2-methoxy-6-polyprenyl-1,4-benzoquinol methylase: IHQ52_08205.

[Reaction sequence 63 (genes listed for only part of it)]
Step 1: Phosphoenolpyruvate + D-Erythrose 4-phosphate <=> 2-Dehydro-3-deoxy-D-arabino-heptonate 7-phosphate. Phosphoenolpyruvate + D-Erythrose 4-phosphate + H2O <=> 2-Dehydro-3-deoxy-D-arabino-heptonate 7-phosphate + Orthophosphate (R01826, EC 2.5.1.54). Catalysed by 3-deoxy-7-phosphoheptulonate synthase: IHQ52_10950, IHQ52_18470.
Step 2: 2-Dehydro-3-deoxy-D-arabino-heptonate 7-phosphate <=> 3-Dehydroquinate. 2-Dehydro-3-deoxy-D-arabino-heptonate 7-phosphate <=> 3-Dehydroquinate + Orthophosphate (R03083, EC 4.2.3.4). Catalysed by 3-dehydroquinate synthase: aroB (IHQ52_16190).
Step 3: 3-Dehydroquinate <=> 3-Dehydroshikimate. 3-Dehydroquinate <=> 3-Dehydroshikimate + H2O (R03084, EC 4.2.1.10). Catalysed by 3-dehydroquinate dehydratase II: aroQ (IHQ52_03195).
Step 4: 3-Dehydroshikimate <=> Shikimate. Reaction R02413. No gene is listed for this step.
Step 5: Shikimate <=> Shikimate 3-phosphate. ATP + Shikimate <=> ADP + Shikimate 3-phosphate (R02412, EC 2.7.1.71). Catalysed by shikimate kinase: IHQ52_16195.
Step 6: Shikimate 3-phosphate <=> 5-O-(1-Carboxyvinyl)-3-phosphoshikimate. Phosphoenolpyruvate + Shikimate 3-phosphate <=> Orthophosphate + 5-O-(1-Carboxyvinyl)-3-phosphoshikimate (R03460, EC 2.5.1.19). Catalysed by 3-phosphoshikimate 1-carboxyvinyltransferase: aroA (IHQ52_21305).
Step 7: 5-O-(1-Carboxyvinyl)-3-phosphoshikimate <=> Chorismate. 5-O-(1-Carboxyvinyl)-3-phosphoshikimate <=> Chorismate + Orthophosphate (R01714, EC 4.2.3.5). Catalysed by chorismate synthase: aroC (IHQ52_16200).

[Reaction sequence 64]
Step 1: Chorismate <=> Anthranilate. Chorismate + Ammonia <=> Anthranilate + Pyruvate + H2O (R00985, EC 4.1.3.27). Catalysed by anthranilate synthase component I: IHQ52_12720. Alternatively: Chorismate + L-Glutamine <=> Anthranilate + Pyruvate + L-Glutamate (R00986, EC 4.1.3.27). Catalysed by anthranilate synthase component I: IHQ52_12720.
Step 2: Anthranilate <=> N-(5-Phospho-D-ribosyl)anthranilate. N-(5-Phospho-D-ribosyl)anthranilate + Diphosphate <=> Anthranilate + 5-Phospho-alpha-D-ribose 1-diphosphate (R01073, EC 2.4.2.18). Catalysed by anthranilate phosphoribosyltransferase: trpD (IHQ52_18555).
Step 3: N-(5-Phospho-D-ribosyl)anthranilate <=> 1-(2-Carboxyphenylamino)-1-deoxy-D-ribulose 5-phosphate (R03509, EC 5.3.1.24). Catalysed by phosphoribosyl isomerase A: priA.
Step 4: 1-(2-Carboxyphenylamino)-1-deoxy-D-ribulose 5-phosphate <=> Indoleglycerol phosphate. 1-(2-Carboxyphenylamino)-1-deoxy-D-ribulose 5-phosphate <=> Indoleglycerol phosphate + CO2 + H2O (R03508, EC 4.1.1.48). Catalysed by indole-3-glycerol phosphate synthase: trpC (IHQ52_12730).
Step 5: Indoleglycerol phosphate <=> L-Tryptophan. L-Serine + Indoleglycerol phosphate <=> L-Tryptophan + D-Glyceraldehyde 3-phosphate + H2O (R02722, EC 4.2.1.20). Catalysed by tryptophan synthase alpha chain: trpA (IHQ52_12740); tryptophan synthase beta chain: trpB (IHQ52_12735); tryptophan synthase beta chain: IHQ52_04610.

[Reaction sequence 65]
Step 1: L-Glutamine <=> Carbamoyl phosphate. 2 ATP + L-Glutamine + HCO3- + H2O <=> 2 ADP + Orthophosphate + L-Glutamate + Carbamoyl phosphate (R00575, EC 6.3.5.5). Catalysed by carbamoyl-phosphate synthase large subunit: carB (IHQ52_16140); carbamoyl-phosphate synthase small subunit: carA (IHQ52_16145).
Step 2: Carbamoyl phosphate <=> N-Carbamoyl-L-aspartate. Carbamoyl phosphate + L-Aspartate <=> Orthophosphate + N-Carbamoyl-L-aspartate (R01397, EC 2.1.3.2). Catalysed by aspartate carbamoyltransferase catalytic subunit: IHQ52_16160.
Step 3: N-Carbamoyl-L-aspartate <=> (S)-Dihydroorotate. (S)-Dihydroorotate + H2O <=> N-Carbamoyl-L-aspartate (R01993, EC 3.5.2.3). Catalysed by dihydroorotase: IHQ52_16155.
Step 4: (S)-Dihydroorotate <=> Orotate. (S)-Dihydroorotate + Quinone <=> Orotate + Hydroquinone (R01868, EC 1.3.5.2). Catalysed by dihydroorotate dehydrogenase: IHQ52_15670.
Step 5: Orotate + 5-Phospho-alpha-D-ribose 1-diphosphate <=> Orotidine 5'-phosphate. Orotidine 5'-phosphate + Diphosphate <=> Orotate + 5-Phospho-alpha-D-ribose 1-diphosphate (R01870, EC 2.4.2.10). Catalysed by orotate phosphoribosyltransferase: pyrE (IHQ52_23385).
Step 6: Orotidine 5'-phosphate <=> UMP. Orotidine 5'-phosphate <=> UMP + CO2 (R00965, EC 4.1.1.23). Catalysed by orotidine-5'-phosphate decarboxylase: pyrF (IHQ52_16135).

[Reaction sequence 66]
Step 1: 5-Amino-6-(1-D-ribitylamino)uracil <=> 5-Amino-5-(4-hydroxybenzyl)-6-(D-ribitylimino)-5,6-dihydrouracil. 5-Amino-6-(1-D-ribitylamino)uracil + L-Tyrosine + S-Adenosyl-L-methionine <=> 5-Amino-5-(4-hydroxybenzyl)-6-(D-ribitylimino)-5,6-dihydrouracil + Iminoglycine + L-Methionine + 5'-Deoxyadenosine (R12161, EC 2.5.1.147). Catalysed by FO synthase: cofG (IHQ52_20080), IHQ52_20090.
Step 2: 5-Amino-5-(4-hydroxybenzyl)-6-(D-ribitylimino)-5,6-dihydrouracil <=> 7,8-Didemethyl-8-hydroxy-5-deazariboflavin. 5-Amino-5-(4-hydroxybenzyl)-6-(D-ribitylimino)-5,6-dihydrouracil + S-Adenosyl-L-methionine <=> 7,8-Didemethyl-8-hydroxy-5-deazariboflavin + Ammonia + L-Methionine + 5'-Deoxyadenosine (R12162, EC 4.3.1.32). Catalysed by FO synthase: cofG, IHQ52_20090.
Step 3: New starting compound: (2S)-2-Phospholactate <=> (2S)-Lactyl-2-diphospho-5'-guanosine. (2S)-2-Phospholactate + GTP <=> (2S)-Lactyl-2-diphospho-5'-guanosine + Diphosphate (R09397, EC 2.7.7.68). Catalysed by 2-phospho-L-lactate/phosphoenolpyruvate guanylyltransferase: cofC (IHQ52_19520).
Step 4: (2S)-Lactyl-2-diphospho-5'-guanosine + 7,8-Didemethyl-8-hydroxy-5-deazariboflavin <=> Coenzyme F420-0. 7,8-Didemethyl-8-hydroxy-5-deazariboflavin + (2S)-Lactyl-2-diphospho-5'-guanosine <=> Coenzyme F420-0 + GMP (R09398, EC 2.7.8.28). Catalysed by LPPG:FO 2-phospho-L-lactate transferase: cofD (IHQ52_19975).
Step 5: Coenzyme F420-0 <=> Coenzyme F420-1. Coenzyme F420-0 + GTP + L-Glutamate <=> Coenzyme F420-1 + GDP + Orthophosphate (R09399, EC 6.3.2.31). Catalysed by dehydro coenzyme F420 reductase / coenzyme F420-0:L-glutamate ligase / coenzyme F420-1:gamma-L-glutamate ligase: IHQ52_19980.
Step 6: Coenzyme F420-1 <=> Coenzyme F420. Coenzyme F420-1 + GTP + L-Glutamate <=> Coenzyme F420 + GDP + Orthophosphate (R09400, EC 6.3.2.34). Catalysed by dehydro coenzyme F420 reductase / coenzyme F420-0:L-glutamate ligase / coenzyme F420-1:gamma-L-glutamate ligase: IHQ52_19980.

[Reaction sequence 67 (genes listed for only part of it)]
Step 1: Sulfur-carrier protein <=> Adenylyl-[sulfur-carrier protein]. Reaction R07459. No gene is listed for this step.
Step 2: Adenylyl-[sulfur-carrier protein] <=> Thiocarboxy-[sulfur-carrier protein]. Reaction R07461. No gene is listed for this step.
Step 3: New starting compound: Glycine <=> Iminoglycine. Glycine + Oxygen <=> Iminoglycine + Hydrogen peroxide (R07463, EC 1.4.3.19). Catalysed by glycine oxidase: thiO (IHQ52_01345).
Step 4: 1-Deoxy-D-xylulose 5-phosphate + Iminoglycine + Thiocarboxy-[sulfur-carrier protein] <=> 2-[(2R,5Z)-2-Carboxy-4-methylthiazol-5(2H)-ylidene]ethyl phosphate. 1-Deoxy-D-xylulose 5-phosphate + Iminoglycine + Thiocarboxy-[sulfur-carrier protein] <=> 2-[(2R,5Z)-2-Carboxy-4-methylthiazol-5(2H)-ylidene]ethyl phosphate + Sulfur-carrier protein + 2 H2O (R10247, EC 2.8.1.10). Catalysed by thiazole synthase: IHQ52_01335.
Step 5: 2-[(2R,5Z)-2-Carboxy-4-methylthiazol-5(2H)-ylidene]ethyl phosphate <=> 2-(2-Carboxy-4-methylthiazol-5-yl)ethyl phosphate. Reaction R09977. No gene is listed for this step.
Step 6: New starting compound: Aminoimidazole ribotide <=> 4-Amino-2-methyl-5-(phosphooxymethyl)pyrimidine. Aminoimidazole ribotide + S-Adenosyl-L-methionine <=> 4-Amino-2-methyl-5-(phosphooxymethyl)pyrimidine + 5'-Deoxyadenosine + L-Methionine + Formate + CO (R03472, EC 4.1.99.17). Catalysed by phosphomethylpyrimidine synthase: thiC (IHQ52_05555).
Step 7: 4-Amino-2-methyl-5-(phosphooxymethyl)pyrimidine <=> 4-Amino-5-hydroxymethyl-2-methylpyrimidine diphosphate. Reaction R04509 (thiD), as in step 3 of reaction sequence 46.
Step 8: 4-Amino-5-hydroxymethyl-2-methylpyrimidine diphosphate + 2-(2-Carboxy-4-methylthiazol-5-yl)ethyl phosphate <=> Thiamin monophosphate. 4-Amino-5-hydroxymethyl-2-methylpyrimidine diphosphate + 2-(2-Carboxy-4-methylthiazol-5-yl)ethyl phosphate <=> Thiamin monophosphate + Diphosphate + CO2 (R10712, EC 2.5.1.3). Catalysed by thiamine-phosphate pyrophosphorylase: thiE.
Step 9: Thiamin monophosphate <=> Thiamin diphosphate. ATP + Thiamin monophosphate <=> ADP + Thiamin diphosphate (R00617, EC 2.7.4.16). Catalysed by thiamine-monophosphate kinase: IHQ52_19500.

[Reaction sequence 68 (genes listed for only part of it)]
Step 1: Oxaloacetate + Propanoyl-CoA <=> 2-Methylcitrate. Reaction R00931. No gene is listed for this step.
Step 2: 2-Methylcitrate <=> 2-Methyl-trans-aconitate. Reaction R11263. No gene is listed for this step.
Step 3: 2-Methyl-trans-aconitate <=> (Z)-But-2-ene-1,2,3-tricarboxylate. Reaction R11264. No gene is listed for this step.
Step 4: (Z)-But-2-ene-1,2,3-tricarboxylate <=> (2S,3R)-3-Hydroxybutane-1,2,3-tricarboxylate. (2S,3R)-3-Hydroxybutane-1,2,3-tricarboxylate <=> (Z)-But-2-ene-1,2,3-tricarboxylate + H2O (R04425, EC 4.2.1.99). Catalysed by aconitate hydratase A / 2-methylisocitrate dehydratase: IHQ52_15810.
Step 5: (2S,3R)-3-Hydroxybutane-1,2,3-tricarboxylate <=> Succinate. (2S,3R)-3-Hydroxybutane-1,2,3-tricarboxylate <=> Pyruvate + Succinate (R00409, EC 4.1.3.30). Catalysed by isocitrate/methylisocitrate lyase: aceA.
Step 6: Succinate <=> Fumarate. Reaction R02164 (sdhA, IHQ52_12945, IHQ52_11580, IHQ52_12950, sdhC, IHQ52_11590), as in step 8 of reaction sequence 3.
Step 7: Fumarate <=> (S)-Malate. Reaction R01082 (IHQ52_11075, IHQ52_11070), as in step 9 of reaction sequence 3.
Step 8: (S)-Malate <=> Oxaloacetate. Reaction R00342 (IHQ52_13600), as in step 10 of reaction sequence 3. Alternatively: Reaction R00361 (mqo), as in step 10 of reaction sequence 3.

[Reaction sequence 69 (genes listed for only part of it)]
Step 1: L-Leucine <=> 4-Methyl-2-oxopentanoate. L-Leucine + 2-Oxoglutarate <=> 4-Methyl-2-oxopentanoate + L-Glutamate (R01090, EC 2.6.1.42). Catalysed by branched-chain amino acid aminotransferase: IHQ52_18640.
Step 2: 4-Methyl-2-oxopentanoate + Enzyme N6-(lipoyl)lysine => [Dihydrolipoyllysine-residue (2-methylpropanoyl)transferase] S-(3-methylbutanoyl)dihydrolipoyllysine. Reaction R07601 then R07602. No gene is listed for this step.
Step 3: [Dihydrolipoyllysine-residue (2-methylpropanoyl)transferase] S-(3-methylbutanoyl)dihydrolipoyllysine <=> 3-Methylbutanoyl-CoA + Enzyme N6-(dihydrolipoyl)lysine. Reaction R04097. No gene is listed for this step.
Step 4: Enzyme N6-(dihydrolipoyl)lysine <=> Enzyme N6-(lipoyl)lysine. Reaction R07618 (lpdA), as in step 6 of reaction sequence 3.
Step 5: From the product of step 3: 3-Methylbutanoyl-CoA <=> 3-Methylcrotonyl-CoA. 3-Methylbutanoyl-CoA + FAD <=> 3-Methylcrotonyl-CoA + FADH2 (R04095, EC 1.3.8.7). Catalysed by acyl-CoA dehydrogenase: IHQ52_04385, IHQ52_05135, IHQ52_05485, IHQ52_06745, IHQ52_09125, IHQ52_09650, IHQ52_11160, IHQ52_20760, IHQ52_22260.
Step 6: 3-Methylcrotonyl-CoA <=> 3-Methylglutaconyl-CoA. ATP + 3-Methylcrotonyl-CoA + HCO3- <=> ADP + Orthophosphate + 3-Methylglutaconyl-CoA (R04138, EC 6.4.1.4). Catalysed by 3-methylcrotonyl-CoA carboxylase alpha subunit: IHQ52_09700; 3-methylcrotonyl-CoA carboxylase beta subunit: IHQ52_09695.
Step 7: 3-Methylglutaconyl-CoA <=> (S)-3-Hydroxy-3-methylglutaryl-CoA. Reaction R02085. No gene is listed for this step.
Step 8: (S)-3-Hydroxy-3-methylglutaryl-CoA <=> Acetoacetate. (S)-3-Hydroxy-3-methylglutaryl-CoA <=> Acetyl-CoA + Acetoacetate (R01360, EC 4.1.3.4). Catalysed by hydroxymethylglutaryl-CoA lyase: IHQ52_13115.

[Reaction sequence 70 (genes listed for only part of it)]
Step 1: Xanthine <=> Urate. Reaction R02103 (IHQ52_11800, IHQ52_11805, IHQ52_11810), as in step 7 of reaction sequence 24.
Step 2: Urate <=> 5-Hydroxyisourate. Urate + NADH + H+ + Oxygen <=> 5-Hydroxyisourate + NAD+ + H2O (R09514, EC 1.14.13.113). Catalysed by FAD-dependent urate hydroxylase: hpxO (IHQ52_19930).
Step 3: 5-Hydroxyisourate <=> 5-Hydroxy-2-oxo-4-ureido-2,5-dihydro-1H-imidazole-5-carboxylate. 5-Hydroxyisourate + H2O <=> 5-Hydroxy-2-oxo-4-ureido-2,5-dihydro-1H-imidazole-5-carboxylate (R06601, EC 3.5.2.17). Catalysed by 5-hydroxyisourate hydrolase: uraH (IHQ52_11780).
Step 4: 5-Hydroxy-2-oxo-4-ureido-2,5-dihydro-1H-imidazole-5-carboxylate <=> (S)-Allantoin. 5-Hydroxy-2-oxo-4-ureido-2,5-dihydro-1H-imidazole-5-carboxylate <=> (S)-Allantoin + CO2 (R06604, EC 4.1.1.97). Catalysed by 2-oxo-4-hydroxy-4-carboxy-5-ureidoimidazoline decarboxylase: uraD (IHQ52_11785).
Step 5: (S)-Allantoin <=> Allantoate. (S)-Allantoin + H2O <=> Allantoate (R02425, EC 3.5.2.5). Catalysed by allantoinase: allB (IHQ52_08980); allantoinase: puuE (IHQ52_17305).
Step 6: Allantoate <=> Urea. Reaction R02422. No gene is listed for this step.

[Reaction sequence 71 (genes listed for only part of it)]
Step 1: D-Glucose 1-phosphate <=> ADP-glucose. Reaction R00948 (IHQ52_15355, glgC), as in step 3 of reaction sequence 42.
Step 2: ADP-glucose <=> Amylose. Reaction R02421. No gene is listed for this step.
Step 3: Amylose <=> Starch. Reaction R02110 (glgB, IHQ52_19760), as in step 5 of reaction sequence 42.
Step 4: Starch <=> Maltodextrin. Starch + n H2O <=> (n+1) Maltodextrin (R11261, EC 3.2.1.68). Catalysed by isoamylase: glgX (IHQ52_18175).
Step 5: Maltodextrin <=> 1-alpha-D-[(1->4)-alpha-D-Glucosyl](n-1)-alpha-D-glucopyranoside (R01824, EC 5.4.99.15). Catalysed by (1->4)-alpha-D-glucan 1-alpha-D-glucosylmutase: treY (IHQ52_18180).
Step 6: 1-alpha-D-[(1->4)-alpha-D-Glucosyl](n-1)-alpha-D-glucopyranoside <=> alpha,alpha-Trehalose. 1-alpha-D-[(1->4)-alpha-D-Glucosyl](n-1)-alpha-D-glucopyranoside + H2O <=> alpha,alpha-Trehalose + Maltodextrin (R11256, EC 3.2.1.141). Catalysed by maltooligosyltrehalose trehalohydrolase: treZ (IHQ52_18230).

[Reaction sequence 72 (genes listed for only part of it)]
Step 1: L-Valine <=> 3-Methyl-2-oxobutanoic acid. Reaction R01214 (IHQ52_18640), as in step 5 of reaction sequence 8.
Step 2: 3-Methyl-2-oxobutanoic acid <=> 2-Dehydropantoate. 5,10-Methylenetetrahydrofolate + 3-Methyl-2-oxobutanoic acid + H2O <=> Tetrahydrofolate + 2-Dehydropantoate (R01226, EC 2.1.2.11). Catalysed by 3-methyl-2-oxobutanoate hydroxymethyltransferase: panB (IHQ52_18715).
Step 3: 2-Dehydropantoate <=> (R)-Pantoate. Reaction R02472. No gene is listed for this step.
Step 4: New starting compound: L-Aspartate <=> beta-Alanine. L-Aspartate <=> beta-Alanine + CO2 (R00489, EC 4.1.1.11, 4.1.1.15). Catalysed by aspartate 1-decarboxylase: IHQ52_23100; glutamate decarboxylase: IHQ52_02710.
Step 5: (R)-Pantoate + beta-Alanine <=> Pantothenate. ATP + (R)-Pantoate + beta-Alanine <=> AMP + Diphosphate + Pantothenate (R02473, EC 6.3.2.1). Catalysed by pantoate--beta-alanine ligase: panC (IHQ52_23105).

[Reaction sequence 73 (genes listed for only part of it)]
Step 1: Benzoate <=> (1R,6S)-1,6-Dihydroxycyclohexa-2,4-diene-1-carboxylate. Benzoate + NADH + H+ + Oxygen <=> (1R,6S)-1,6-Dihydroxycyclohexa-2,4-diene-1-carboxylate + NAD+ (R05621, EC 1.14.12.10). Catalysed by benzoate/toluate 1,2-dioxygenase subunit alpha: benA (IHQ52_00435); benzoate/toluate 1,2-dioxygenase subunit beta: benB (IHQ52_00440); benzoate/toluate 1,2-dioxygenase reductase component: IHQ52_00445.
Step 2: (1R,6S)-1,6-Dihydroxycyclohexa-2,4-diene-1-carboxylate <=> Catechol. Reaction R00813. No gene is listed for this step.
Step 3: New starting compound: Toluate <=> cis-1,2-Dihydroxy-4-methylcyclohexa-3,5-diene-1-carboxylate. Toluate + Oxygen + NADH + H+ <=> cis-1,2-Dihydroxy-4-methylcyclohexa-3,5-diene-1-carboxylate + NAD+ (R05290, EC 1.14.12.-). Catalysed by benzoate/toluate 1,2-dioxygenase subunit alpha: benA; benzoate/toluate 1,2-dioxygenase subunit beta: benB; benzoate/toluate 1,2-dioxygenase reductase component: IHQ52_00445.
Step 4: cis-1,2-Dihydroxy-4-methylcyclohexa-3,5-diene-1-carboxylate <=> 4-Methylcatechol. Reaction R05292. No gene is listed for this step.
Step 5: New starting compound: o-Toluate <=> 1,2-Dihydroxy-6-methylcyclohexa-3,5-dienecarboxylate. o-Toluate + Oxygen + NADH + H+ <=> 1,2-Dihydroxy-6-methylcyclohexa-3,5-dienecarboxylate + NAD+ (R05428, EC 1.14.12.-). Catalysed by benzoate/toluate 1,2-dioxygenase subunit alpha: benA; benzoate/toluate 1,2-dioxygenase subunit beta: benB; benzoate/toluate 1,2-dioxygenase reductase component: IHQ52_00445.
Step 6: 1,2-Dihydroxy-6-methylcyclohexa-3,5-dienecarboxylate <=> 2,3-Dihydroxytoluene. Reaction R05314. No gene is listed for this step.
Step 7: New starting compound: m-Methylbenzoate <=> 1,6-Dihydroxy-5-methylcyclohexa-2,4-dienecarboxylate. m-Methylbenzoate + NADH + Oxygen + H+ <=> 1,6-Dihydroxy-5-methylcyclohexa-2,4-dienecarboxylate + NAD+ (R05665, EC 1.14.12.-). Catalysed by benzoate/toluate 1,2-dioxygenase subunit alpha: benA; benzoate/toluate 1,2-dioxygenase subunit beta: benB; benzoate/toluate 1,2-dioxygenase reductase component: IHQ52_00445.
Step 8: 1,6-Dihydroxy-5-methylcyclohexa-2,4-dienecarboxylate <=> 2,3-Dihydroxytoluene. Reaction R05309. No gene is listed for this step.

[Reaction sequence 74 (genes listed for only part of it)]
Step 1: GTP <=> (8S)-3',8-Cyclo-7,8-dihydroguanosine 5'-triphosphate. GTP + S-Adenosyl-L-methionine + Reduced acceptor <=> (8S)-3',8-Cyclo-7,8-dihydroguanosine 5'-triphosphate + 5'-Deoxyadenosine + L-Methionine + Acceptor (R09394, EC 4.1.99.22). Catalysed by GTP 3',8-cyclase: moaA (IHQ52_09060).
Step 2: (8S)-3',8-Cyclo-7,8-dihydroguanosine 5'-triphosphate <=> Precursor Z. (8S)-3',8-Cyclo-7,8-dihydroguanosine 5'-triphosphate + H2O <=> Precursor Z + Diphosphate (R11372, EC 4.6.1.17). Catalysed by cyclic pyranopterin monophosphate synthase: moaC (IHQ52_09035).
Step 3: Precursor Z <=> Molybdopterin. Precursor Z + 2 Thiocarboxy-[sulfur-carrier protein] <=> Molybdopterin + 2 Sulfur-carrier protein (R09395, EC 2.8.1.12). Catalysed by molybdopterin synthase catalytic subunit: IHQ52_09045.
Step 4: Molybdopterin <=> Adenylated molybdopterin. Reaction R09726. No gene is listed for this step.
Step 5: Adenylated molybdopterin <=> Molybdoenzyme molybdenum cofactor. Adenylated molybdopterin + Molybdate <=> Molybdoenzyme molybdenum cofactor + AMP + H2O (R09735, EC 2.10.1.1). Catalysed by molybdopterin molybdotransferase: IHQ52_05840, IHQ52_09960.

[Reaction sequence 75]
Step 1: Chorismate <=> Prephenate (R01715, EC 5.4.99.5). Catalysed by chorismate mutase: IHQ52_09545, IHQ52_17985.
Step 2: Prephenate <=> Phenylpyruvate. Prephenate <=> Phenylpyruvate + H2O + CO2 (R01373, EC 4.2.1.51). Catalysed by prephenate dehydratase: pheA (IHQ52_03440).
Step 3: Phenylpyruvate <=> L-Phenylalanine. L-Phenylalanine + 2-Oxoglutarate <=> Phenylpyruvate + L-Glutamate (R00694, EC 2.6.1.9). Catalysed by histidinol-phosphate aminotransferase: hisC, IHQ52_09520, IHQ52_12675, cobC.

[Reaction sequence 76]
Step 1: Chorismate <=> Prephenate. Reaction R01715 (IHQ52_09545, IHQ52_17985), as in step 1 of reaction sequence 75.
Step 2: Prephenate <=> 3-(4-Hydroxyphenyl)pyruvate. Prephenate + NAD+ <=> 3-(4-Hydroxyphenyl)pyruvate + CO2 + NADH + H+ (R01728, EC 1.3.1.12). Catalysed by prephenate dehydrogenase: IHQ52_02930.
Step 3: 3-(4-Hydroxyphenyl)pyruvate <=> L-Tyrosine. L-Tyrosine + 2-Oxoglutarate <=> 3-(4-Hydroxyphenyl)pyruvate + L-Glutamate (R00734, EC 2.6.1.9). Catalysed by histidinol-phosphate aminotransferase: hisC, IHQ52_09520, IHQ52_12675, cobC.

[Reaction sequence 77 (genes listed for only part of it)]
Step 1: Tetrahydrofolate <=> 5,10-Methylenetetrahydrofolate. 5,10-Methylenetetrahydrofolate + Glycine + H2O <=> Tetrahydrofolate + L-Serine (R00945, EC 2.1.2.1). Catalysed by glycine hydroxymethyltransferase: IHQ52_11025, IHQ52_12260.
Step 2: 5,10-Methylenetetrahydrofolate <=> 5,10-Methenyltetrahydrofolate. 5,10-Methylenetetrahydrofolate + NADP+ <=> 5,10-Methenyltetrahydrofolate + NADPH (R01220, EC 1.5.1.5). Catalysed by methylenetetrahydrofolate dehydrogenase (NADP+) / methenyltetrahydrofolate cyclohydrolase: IHQ52_11435.
Step 3: 5,10-Methenyltetrahydrofolate <=> 10-Formyltetrahydrofolate. 5,10-Methenyltetrahydrofolate + H2O <=> 10-Formyltetrahydrofolate + H+ (R01655, EC 3.5.4.9). Catalysed by methylenetetrahydrofolate dehydrogenase (NADP+) / methenyltetrahydrofolate cyclohydrolase: IHQ52_11435.
Step 4: 10-Formyltetrahydrofolate <=> Tetrahydrofolate. Reaction R00943. No gene is listed for this step.

[Reaction sequence 78 (genes listed for only part of it)]
Step 1: Pyruvate <=> (R)-2-Methylmalate. Reaction R07399. No gene is listed for this step.
Step 2: (R)-2-Methylmalate <=> 2-Methylmaleate. (R)-2-Methylmalate <=> 2-Methylmaleate + H2O (R03896, EC 4.2.1.35). Catalysed by 3-isopropylmalate/(R)-2-methylmalate dehydratase large subunit: leuC; 3-isopropylmalate/(R)-2-methylmalate dehydratase small subunit: leuD.
Step 3: 2-Methylmaleate <=> D-erythro-3-Methylmalate. 2-Methylmaleate + H2O <=> D-erythro-3-Methylmalate (R03898, EC 4.2.1.35). Catalysed by 3-isopropylmalate/(R)-2-methylmalate dehydratase large subunit: leuC; 3-isopropylmalate/(R)-2-methylmalate dehydratase small subunit: leuD.
Step 4: D-erythro-3-Methylmalate <=> 2-Oxobutanoate. 2-Oxobutanoate + CO2 + NADH + H+ <=> D-erythro-3-Methylmalate + NAD+ (R00994, EC 1.1.1.85). Catalysed by 3-isopropylmalate dehydrogenase: IHQ52_13025, IHQ52_19590.

[Reaction sequence 79 (genes listed for only part of it)]
Step 1: Catechol <=> cis,cis-Muconate. Catechol + Oxygen <=> cis,cis-Muconate (R00817, EC 1.13.11.1). Catalysed by catechol 1,2-dioxygenase: catA (IHQ52_00420), catA (IHQ52_10420).
Step 2: cis,cis-Muconate <=> (S)-5-Oxo-2,5-dihydrofuran-2-acetate. Reaction R06989. No gene is listed for this step.
Step 3: (S)-5-Oxo-2,5-dihydrofuran-2-acetate <=> 2-Oxo-2,3-dihydrofuran-5-acetate (R06990, EC 5.3.3.4). Catalysed by muconolactone D-isomerase: catC (IHQ52_00415).
Step 4: 2-Oxo-2,3-dihydrofuran-5-acetate <=> 3-Oxoadipate. 2-Oxo-2,3-dihydrofuran-5-acetate + H2O <=> 3-Oxoadipate (R02991, EC 3.1.1.24). Catalysed by 3-oxoadipate enol-lactonase: pcaD (IHQ52_00465), IHQ52_19035.

[Reaction sequence 80 (genes listed for only part of it)]
Step 1: L-Arginine <=> Agmatine. L-Arginine <=> Agmatine + CO2 (R00566, EC 4.1.1.19). Catalysed by arginine decarboxylase: IHQ52_05265.
Step 2: Agmatine <=> Putrescine. Reaction R01157. No gene is listed for this step.
Step 3: New starting compound: S-Adenosyl-L-methionine <=> S-Adenosylmethioninamine. Reaction R00178. No gene is listed for this step.
Step 4: S-Adenosylmethioninamine + Putrescine <=> Spermidine. S-Adenosylmethioninamine + Putrescine <=> 5'-Methylthioadenosine + Spermidine (R01920, EC 2.5.1.16). Catalysed by spermidine synthase: IHQ52_05945.

[Reaction sequence 81 (genes listed for only part of it)]
Step 1: Putrescine <=> N-Acetylputrescine. Reaction R01156. No gene is listed for this step.
Step 2: N-Acetylputrescine <=> N4-Acetylaminobutanal. N-Acetylputrescine + H2O + Oxygen <=> N4-Acetylaminobutanal + Ammonia + Hydrogen peroxide (R04025, EC 1.4.3.4). Catalysed by monoamine oxidase: IHQ52_12630.
Step 3: N4-Acetylaminobutanal <=> 4-Acetamidobutanoate. N4-Acetylaminobutanal + NAD+ + H2O <=> 4-Acetamidobutanoate + NADH + H+ (R05050, EC 1.2.1.3). Catalysed by aldehyde dehydrogenase (NAD+): IHQ52_00385, IHQ52_00735, IHQ52_07100, IHQ52_07810, IHQ52_10780, IHQ52_14935, IHQ52_22340.
Step 4: 4-Acetamidobutanoate <=> 4-Aminobutanoate. Reaction R01987. No gene is listed for this step.

[Reaction sequence 82]
Step 1: Starch <=> D-Glucose 1-phosphate. Starch + Orthophosphate <=> Amylose + D-Glucose 1-phosphate (R02111, EC 2.4.1.1). Catalysed by glycogen phosphorylase: glgP (IHQ52_15530); 4-alpha-glucanotransferase: malQ (IHQ52_21075).
Step 2: D-Glucose 1-phosphate <=> D-Glucose 6-phosphate (R08639, EC 5.4.2.2). Catalysed by phosphoglucomutase: pgm.

[Reaction sequence 83 (genes listed for only part of it)]
Step 1: Lycopene <=> gamma-Carotene (R05341, EC 5.5.1.19). Catalysed by lycopene beta-cyclase: IHQ52_15845.
Step 2: gamma-Carotene <=> beta-Carotene (R03824, EC 5.5.1.19). Catalysed by lycopene beta-cyclase: IHQ52_15845.
Step 3: beta-Carotene => beta-Cryptoxanthin. Reaction R07558. No gene is listed for this step.
Step 4: beta-Cryptoxanthin => Zeaxanthin. Reaction R07559. No gene is listed for this step.

[Further reactions]
(25R)-3alpha,7alpha,12alpha-Trihydroxy-5beta-cholestan-26-oyl-CoA <=> (25S)-3alpha,7alpha,12alpha-Trihydroxy-5beta-cholestan-26-oyl-CoA (R08734, EC 5.1.99.4). Catalysed by alpha-methylacyl-CoA racemase: IHQ52_16550, IHQ52_22060.
(25R)-3alpha,7alpha-Dihydroxy-5beta-cholestanoyl-CoA <=> (25S)-3alpha,7alpha-Dihydroxy-5beta-cholestanoyl-CoA (R08739, EC 5.1.99.4). Catalysed by alpha-methylacyl-CoA racemase: IHQ52_16550, IHQ52_22060.
Obtusifoliol <=> 4alpha-Methyl-5alpha-ergosta-8,14,24(28)-trien-3beta-ol. Obtusifoliol + 3 [Reduced NADPH---hemoprotein reductase] + 3 Oxygen <=> 4alpha-Methyl-5alpha-ergosta-8,14,24(28)-trien-3beta-ol + Formate + 3 [Oxidized NADPH---hemoprotein reductase] + 4 H2O (R05731, EC 1.14.14.154). Catalysed by sterol 14alpha-demethylase: IHQ52_22320.
3-Hydroxypropionyl-CoA <=> Propenoyl-CoA. 3-Hydroxypropionyl-CoA <=> Propenoyl-CoA + H2O (R03045, EC 4.2.1.17). Catalysed by enoyl-CoA hydratase: IHQ52_00480, IHQ52_06755, IHQ52_19820; 3-hydroxyacyl-CoA dehydrogenase / enoyl-CoA hydratase / 3-hydroxybutyryl-CoA epimerase: IHQ52_01820.
2-Methylfumaryl-CoA <=> 3-Methylfumaryl-CoA (R09283, EC 5.4.1.3). Catalysed by 2-methylfumaryl-CoA isomerase: IHQ52_00540.
Lanosterol <=> 4,4-Dimethyl-5alpha-cholesta-8,14,24-trien-3beta-ol. Lanosterol + 3 [Reduced NADPH---hemoprotein reductase] + 3 Oxygen <=> 4,4-Dimethyl-5alpha-cholesta-8,14,24-trien-3beta-ol + Formate + 3 [Oxidized NADPH---hemoprotein reductase] + 4 H2O (R05640, EC 1.14.14.154). Catalysed by sterol 14alpha-demethylase: IHQ52_22320.
2-Hydroxymuconate <=> gamma-Oxalocrotonate (R03966, EC 5.3.2.6). Catalysed by 4-oxalocrotonate tautomerase: IHQ52_12715.
2-Hydroxy-2,4-pentadienoate <=> 4-Hydroxy-2-oxopentanoate. 2-Hydroxy-2,4-pentadienoate + H2O <=> 4-Hydroxy-2-oxopentanoate (R02601, EC 4.2.1.80). Catalysed by 2-keto-4-pentenoate hydratase: IHQ52_06760.
4-Hydroxy-2-oxopentanoate <=> Pyruvate + Acetaldehyde. Acetaldehyde + Pyruvate <=> 4-Hydroxy-2-oxopentanoate (R00750, EC 4.1.3.39). Catalysed by 4-hydroxy 2-oxovalerate aldolase: dmpG (IHQ52_06770).
Acetaldehyde <=> Acetyl-CoA. Acetaldehyde + CoA + NAD+ <=> Acetyl-CoA + NADH + H+ (R00228, EC 1.2.1.10). Catalysed by acetaldehyde dehydrogenase / alcohol dehydrogenase: adhE (IHQ52_16425); acetaldehyde dehydrogenase: IHQ52_06765.
2-Hydroxy-5-methyl-cis,cis-muconate <=> 2-Oxo-5-methyl-cis-muconate (R05389, EC 5.3.2.6). Catalysed by 4-oxalocrotonate tautomerase: IHQ52_12715.
OPC8-CoA <=> trans-2-Enoyl-OPC8-CoA. OPC8-CoA + FAD <=> trans-2-Enoyl-OPC8-CoA + FADH2 (R07888, EC 1.3.3.6). Catalysed by acyl-CoA oxidase: IHQ52_07445.
3-Oxo-OPC8-CoA <=> OPC6-CoA. OPC6-CoA + Acetyl-CoA <=> CoA + 3-Oxo-OPC8-CoA (R07891, EC 2.3.1.16). Catalysed by acetyl-CoA acyltransferase: IHQ52_22890, IHQ52_23025, IHQ52_00310, IHQ52_00365, IHQ52_02515, IHQ52_13960.
OPC6-CoA <=> trans-2-Enoyl-OPC6-CoA. OPC6-CoA + FAD <=> trans-2-Enoyl-OPC6-CoA + FADH2 (R07892, EC 1.3.3.6). Catalysed by acyl-CoA oxidase: IHQ52_07445.
3-Oxo-OPC6-CoA <=> OPC4-CoA. OPC4-CoA + Acetyl-CoA <=> CoA + 3-Oxo-OPC6-CoA (R07895, EC 2.3.1.16). Catalysed by acetyl-CoA acyltransferase: IHQ52_22890, IHQ52_23025, IHQ52_00310, IHQ52_00365, IHQ52_02515, IHQ52_13960.

Name of this pathway: Metabolic pathways - Gordonia amicalis
KEGG pathway gami01100
